One subsystem of Model Exported from COBRA Toolbox (sysbiolux/ISB705MetabolicNetworkModeling), a genome-scale metabolic model of Arabidopsis thaliana: 7 reactions and 81 genes.

1. aspartate aminotransferase, cytoplasmic isozyme 2 / transaminase A (ASP4), EC 2.6.1.1, 2.6.1.5, 2.6.1.57, 2.6.1.9
   2-Oxoglutarate_c + L-Phenylalanine <=> L-Glutamate_c + Phenylpyruvate  (unknownCompartment3)
   Genes: ASP4 or HISN6B or ASP1 or ASP5 or ASP3 or ASP2 or TAT7

2. 4-hydroxyphenylpyruvate dioxygenase (HPD), EC 1.13.11.27
   Oxygen_c + Phenylpyruvate => 2-Hydroxyphenylacetate + CO2_c  (unknownCompartment3)
   Genes: PDS1

3. phenylalanine ammonia-lyase 1 (PAL1), EC 4.3.1.24, 4.3.1.25
   L-Phenylalanine <=> NH3_c + trans-Cinnamate  (unknownCompartment3)
   Genes: PAL1 or PAL4 or PAL2 or PAL3

4. trans-cinnamate 4-monooxygenase / cinnamic acid 4-hydroxylase (C4H) (CA4H) / cytochrome P450 73 (CYP73) (CYP73A5), EC 1.14.13.11
   H+_c + NADPH + Oxygen_c + trans-Cinnamate => 4-Coumarate + H2O_c + NADP+  (unknownCompartment3)
   Genes: C4H

5. copper amine oxidase, putative, EC 1.4.3.21, 1.4.3.4
   H2O_c + Oxygen_c + Phenethylamine => H2O2 + NH3_c + Phenylacetaldehyde  (unknownCompartment3)
   Genes: AT2G42490 or AT3G43670 or AO1

6. peroxidase, putative, EC 1.11.1.7
   L-Phenylalanine => 2-Phenylacetamide  (unknownCompartment3)
   Genes: RCI3 or PER4 or AT1G14550 or AT1G24110 or AT1G30870 or AT1G34510 or AT1G44970 or AT1G49570 or AT1G68850 or AT1G71695 or AT2G18140 or AT2G18150 or AT2G18980 or AT2G22420 or AT2G24800 or AT2G34060 or AT2G37130 or AT2G38380 or AT2G38390 or AT2G39040 or AT2G41480 or AT2G43480 or AT3G01190 or AT3G03670 or AT3G17070 or AT3G21770 or AT3G28200 or PRXCA or PRXCB or AT3G49960 or Prx37 or AT4G08780 or AT4G11290 or AT4G16270 or AT4G17690 or PRXR1 or AT4G26010 or AT4G30170 or AT4G31760 or AT4G33420 or AT4G36430 or AT4G37520 or AT4G37530 or PRX52 or PA2 or AT5G06730 or AT5G14130 or AT5G15180 or AT5G17820 or AT5G19880 or AT5G19890 or RHS18 or AT5G24070 or AT5G40150 or PER64 or AT5G47000 or AT5G51890 or AT5G58390 or AT5G58400 or AT5G64100 or AT5G64110 or AT5G64120 or AT5G66390 or RHS19

7. branched chain alpha-keto acid dehydrogenase E2 subunit (din3), EC 2.3.1.-
   Glycine_c + Phenylacetyl-CoA <=> CoA_c + Phenylacetylglycine  (unknownCompartment3)
   Genes: CTF7

Subsystem: Phenylalanine metabolism